Pathway: Flagellar assembly - Salmonella enterica subsp. enterica serovar Typhimurium LT2
KEGG pathway stm02040
Organism: Salmonella enterica subsp. enterica serovar Typhimurium LT2 (Prokaryotes > Bacteria > Enterobacteria > Salmonella)
Derived from the reference map by orthology, which does not show that the pathway is active here.
Class: Cellular Processes > Cell motility

Genes
fliE (STM1968): flagellar hook-basal body complex protein FliE [K02408]
fliF (STM1969): flagellar M-ring protein FliF [K02409]
fliG (STM1970): flagellar motor switch protein FliG [K02410]
fliH (STM1971): flagellar assembly protein FliH [K02411]
fliI (STM1972): flagellum-specific ATP synthase FliI [K02412; EC 7.4.2.8]
fliJ (STM1973): flagellar biosynthesis chaperone FliJ [K02413]
fliK (STM1974): flagellar hook-length control protein FliK [K02414]
fliL (STM1975): flagellar basal body-associated protein FliL [K02415]
fliM (STM1976): flagellar motor switch protein FliM [K02416]
fliN (STM1977): flagellar motor switch protein FliN [K02417]
fliO (STM1978): flagellar biosynthesis protein [K02418]
fliP (STM1979): flagellar biosynthetic protein FliP [K02419]
fliQ (STM1980): flagellar export apparatus protein FliQ [K02420]
fliR (STM1981): flagellar biosynthetic protein FliR [K02421]
flhE (STM1912): flagellar protein FlhE [K03516]
flhA (STM1913): flagellar biosynthesis protein FlhA [K02400]
flhB (STM1914): flagellar biosynthesis protein FlhB [K02401]
flgA (STM1173): flagella basal body P-ring formation protein FlgA [K02386]
flgB (STM1174): flagellar basal body rod protein FlgB [K02387]
flgC (STM1175): flagellar basal body rod protein FlgC [K02388]
flgD (STM1176): flagellar basal body rod modification protein [K02389]
flgE (STM1177): flagellar hook protein FlgE [K02390]
flgF (STM1178): flagellar biosynthesis protein FlgF [K02391]
flgG (STM1179): flagellar basal-body rod protein FlgG [K02392]
flgH (STM1180): flagellar basal body L-ring protein [K02393]
flgI (STM1181): flagellar biosynthesis protein FlgA [K02394]
flgJ (STM1182): flagellar rod assembly protein/muramidase FlgJ [K02395]
flgK (STM1183): flagellar hook-associated protein FlgK [K02396]
flgL (STM1184): flagellar hook-filament junction protein FlgL [K02397]
fliC (STM1959): flagellin [K02406]
fljB (STM2771): flagellin [K02406]
fliD (STM1960): flagellar filament-capping protein FliD [K02407]
fliS (STM1961): flagellar export chaperone FliS [K02422]
fliT (STM1962): flagellar biosynthesis protein FliT [K02423]
motA (STM1923): flagellar motor stator protein MotA [K02556]
motB (STM1922): flagellar motor protein MotB [K02557]
flgM (STM1172): anti-sigma-28 factor FlgM [K02398]
flgN (STM1171): flagellar biosynthesis protein FlgN [K02399]
fliY (STM1954): cystine ABC transporter substrate-binding protein [K02424]
fliZ (STM1955): flagellar regulatory protein FliZ [K02425]
rpoD (STM3211): RNA polymerase sigma factor RpoD [K03086]
flhD (STM1925): regulator of flagellar biosynthesis [K02403]
flhC (STM1924): regulator of flagellar biosynthesis [K02402]
rpoN (STM3320): RNA polymerase factor sigma-54 [K03092]
fliA (STM1956): RNA polymerase sigma factor FliA [K02405]
